One subsystem of AGORA2 Staphylococcus aureus subsp aureus VCU006, a genome-scale metabolic model of Staphylococcus aureus subsp aureus VCU006, version 2.01: 21 reactions and 22 genes.

1. aspartate kinase, irreversible
   L-aspartate + ATP → 4-Phospho-L-aspartate + ADP  (cytosol)
   Genes: 904313.3.1885.peg or 904313.3.1949.peg

2. aspartate-semialdehyde dehydrogenase, EC 1.2.1.11
   L-Aspartate 4-semialdehyde + NADP+ + phosphate ⇌ 4-Phospho-L-aspartate + H+ + NADPH  (cytosol)
   Genes: 904313.3.1950_2.peg

3. choline dehydrogenase, EC 1.1.1.-, 1.1.1.1
   Choline + NAD+ → betaine aldehyde + H+ + NADH  (cytosol)
   Genes: SEVCU006_RS15980

4. betaine-aldehyde dehydrogenase, EC 1.2.1.8
   betaine aldehyde + H2O + NAD+ → glycine betaine + 2 H+ + NADH  (cytosol)
   Genes: SEVCU006_RS15985

5. betaine-aldehyde dehydrogenase, EC 1.2.1.8
   betaine aldehyde + H2O + NADP+ → glycine betaine + 2 H+ + NADPH  (cytosol)
   Genes: SEVCU006_RS15985

6. glycerate dehydrogenase, EC 1.1.1.29
   H+ + 3-hydroxypyruvate + NADH ⇌ D-glycerate + NAD+  (cytosol)
   Genes: SEVCU006_RS04765 or SEVCU006_RS11580

7. Glycerate dehydrogenase (NADP), EC 1.1.1.79, 1.1.1.81
   H+ + 3-hydroxypyruvate + NADPH ⇌ D-glycerate + NADP+  (cytosol)
   Genes: SEVCU006_RS04765 or SEVCU006_RS11580

8. homoserine dehydrogenase (NADH), EC 1.1.1.3
   L-homoserine + NAD+ ⇌ L-Aspartate 4-semialdehyde + H+ + NADH  (cytosol)
   Genes: 904313.3.1886.peg

9. homoserine dehydrogenase (NADPH), EC 1.1.1.3
   L-homoserine + NADP+ ⇌ L-Aspartate 4-semialdehyde + H+ + NADPH  (cytosol)
   Genes: 904313.3.1886.peg

10. homoserine kinase, EC 2.7.1.39
   ATP + L-homoserine → ADP + H+ + O-phosphonato-L-homoserine(2-)  (cytosol)
   Genes: 904313.3.1888_6.peg

11. Threonine Synthase, EC 4.2.3.1
   H2O + O-phosphonato-L-homoserine(2-) → phosphate + L-threonine  (cytosol)
   Genes: 904313.3.1887.peg

12. Threonine aldolase
   L-threonine → Acetaldehyde + Glycine  (cytosol)
   Genes: 904313.3.1874.peg

13. glycine-cleavage complex, EC 1.4.4.2
   Glycine + H+ + Lipoylprotein → S-Aminomethyldihydrolipoylprotein + CO2  (cytosol)
   Genes: SEVCU006_RS14195 or SEVCU006_RS14200

14. glycine cleavage complex, EC 2.1.2.10
   S-Aminomethyldihydrolipoylprotein + 5,6,7,8-Tetrahydrofolate → Dihydrolipolprotein + 5,10-Methylenetetrahydrofolate + Ammonium  (cytosol)
   Genes: SEVCU006_RS14205 and SEVCU006_RS11440

15. glycine-cleavage complex, EC 1.8.1.4
   Dihydrolipolprotein + NAD+ → H+ + Lipoylprotein + NADH  (cytosol)
   Genes: (unknown gene and SEVCU006_RS11440) or (SEVCU006_RS11440 and SEVCU006_RS14200 and SEVCU006_RS14195)

16. Glycine Hydroxymethyltransferase, Reversible, EC 2.1.2.1
   L-serine + 5,6,7,8-Tetrahydrofolate ⇌ Glycine + H2O + 5,10-Methylenetetrahydrofolate  (cytosol)
   Genes: 904313.3.112.peg

17. glycine C-acetyltransferase irreversible
   Acetyl-CoA + Glycine → L-2-amino-3-oxobutanoic acid + CoA  (cytosol)
   Genes: 904313.3.373_4.peg

18. L-threonine dehydrogenase, EC 1.1.1.103
   NAD+ + L-threonine → L-2-amino-3-oxobutanoic acid + H+ + NADH  (cytosol)
   Genes: 904313.3.376.peg

19. L-Threonine Deaminase, EC 4.3.1.19
   L-threonine → 2-Oxobutanoate + Ammonium  (cytosol)
   Genes: 904313.3.1146_3.peg or 904313.3.1995_2.peg

20. Phosphoserine Transaminase, EC 2.6.1.52
   3-phosphonatooxypyruvate(3-) + L-glutamate → 2-Oxoglutarate + O-Phospho-L-serine  (cytosol)
   Genes: 904313.3.1449_3.peg

21. Phosphoserine Phosphatase (L-Serine), EC 3.1.3.3
   H2O + O-Phospho-L-serine → phosphate + L-serine  (cytosol)
   Genes: 904313.3.1451_4.peg

Subsystem: Glycine, serine, alanine, and threonine metabolism